One subsystem of Pflur_iSB1139 (auz107/DS_Lab), a genome-scale metabolic model of an organism or community that the file does not name: 3 reactions and 3 genes.

reaction | equation | compartment | EC | gene rule | PMID
L-lactate dehydrogenase | 2 an oxidized cytochrome c + L-lactate -> 2 a reduced cytochrome c + pyruvate | cytoplasm | 1.1.2.3 | 1_PFLU3611 | -
probable D-lactate dehydrogenase | D-lactate + NAD+ <-> NADH + pyruvate | cytoplasm | 1.1.1.28 | 1_PFLU3778 | -
L-lactate dehydrogenase | L-lactate + ubiquinone-8 -> pyruvate + ubiquinol-8 | cytoplasm | 1.1.2.3 | 1_PFLU4305 | -

Genes: 1_PFLU3611, 1_PFLU3778, 1_PFLU4305

Subsystem: Pyruvate Met